# Metabolic pathways - Nocardia sp. CS682 (part 7 of 10)
KEGG pathway noz01100
Organism: Nocardia sp. CS682 (Prokaryotes > Bacteria > Actinomycetota > Nocardia)
Genes are placed on KEGG's reference pathway by orthology. The organism may not use every step.

Further reactions
  L-Tyrosine <=> Tyramine. L-Tyrosine <=> Tyramine + CO2 (R00736, EC 4.1.1.28). Catalysed by aromatic-L-amino-acid/L-tryptophan decarboxylase: DMB37_09560.
  6-Amino-6-deoxyfutalosine <=> Futalosine. 6-Amino-6-deoxyfutalosine + H2O <=> Futalosine + Ammonia (R10695, EC 3.5.4.40). Catalysed by aminodeoxyfutalosine deaminase: add (DMB37_04450).
  D-Fructuronate <=> D-Mannonate. D-Mannonate + NAD+ <=> D-Fructuronate + NADH + H+ (R02454, EC 1.1.1.57). Catalysed by fructuronate reductase: DMB37_38285.
  Propanoyl-CoA <=> Propenoyl-CoA. Propanoyl-CoA + Oxygen <=> Propenoyl-CoA + Hydrogen peroxide (R12356, EC 1.3.3.6). Catalysed by acyl-CoA oxidase: DMB37_04660, DMB37_29020, DMB37_39470.
  3-Oxopropanoate <=> Acetyl-CoA. 3-Oxopropanoate + CoA + NAD+ <=> Acetyl-CoA + CO2 + NADH + H+ (R00705, EC 1.2.1.18, 1.2.1.27). Catalysed by malonate-semialdehyde dehydrogenase (acetylating) / methylmalonate-semialdehyde dehydrogenase: mmsA (DMB37_09350), mmsA (DMB37_26990).
  3-Oxopropanoate <=> Acetyl-CoA. 3-Oxopropanoate + CoA + NADP+ <=> Acetyl-CoA + CO2 + NADPH + H+ (R00706, EC 1.2.1.18). Catalysed by malonate-semialdehyde dehydrogenase (acetylating) / methylmalonate-semialdehyde dehydrogenase: mmsA.
  O-Phospho-L-homoserine <=> L-Threonine. O-Phospho-L-homoserine + H2O <=> L-Threonine + Orthophosphate (R01466, EC 4.2.3.1). Catalysed by threonine synthase: DMB37_00585, DMB37_27105.
  N-Acylsphingosine <=> Sphingosine. N-Acylsphingosine + H2O <=> Fatty acid + Sphingosine (R01494, EC 3.5.1.23). Catalysed by neutral ceramidase: DMB37_24610.
  Reduced FMN <=> FMN. Reduced FMN + NAD+ <=> FMN + NADH + H+ (R05705, EC 1.5.1.-). Catalysed by flavin reductase ActVB: DMB37_03455.
  Acetoacetate <=> (R)-3-Hydroxybutanoate. (R)-3-Hydroxybutanoate + NAD+ <=> Acetoacetate + NADH + H+ (R01361, EC 1.1.1.30). Catalysed by 3-hydroxybutyrate dehydrogenase: DMB37_16760.
  3-Aminopropanal <=> beta-Alanine. 3-Aminopropanal + NAD+ + H2O <=> beta-Alanine + NADH + H+ (R00904, EC 1.2.1.3). Catalysed by aldehyde dehydrogenase (NAD+): DMB37_00275, DMB37_19735.
  8-Amino-7-(carboxyamino)nonanoate <=> Dethiobiotin. 8-Amino-7-(carboxyamino)nonanoate + ATP <=> Dethiobiotin + ADP + Orthophosphate (R12934, EC 6.3.3.3). Catalysed by dethiobiotin synthetase: DMB37_32650.
  D-Glucose 1-phosphate <=> CDP-glucose. CTP + D-Glucose 1-phosphate <=> Diphosphate + CDP-glucose (R00956, EC 2.7.7.33). Catalysed by glucose-1-phosphate cytidylyltransferase: DMB37_39430.
  1D-myo-Inositol 3-phosphate <=> myo-Inositol. 1D-myo-Inositol 3-phosphate + H2O <=> myo-Inositol + Orthophosphate (R01187, EC 3.1.3.25). Catalysed by myo-inositol-1(or 4)-monophosphatase: DMB37_07365, DMB37_08320, DMB37_10050, DMB37_32830.
  5-Hydroxy-L-tryptophan <=> Serotonin. 5-Hydroxy-L-tryptophan <=> Serotonin + CO2 (R02701, EC 4.1.1.28). Catalysed by aromatic-L-amino-acid/L-tryptophan decarboxylase: DMB37_09560.
  3,4-Dihydroxy-L-phenylalanine <=> Dopamine. 3,4-Dihydroxy-L-phenylalanine <=> Dopamine + CO2 (R02080, EC 4.1.1.28). Catalysed by aromatic-L-amino-acid/L-tryptophan decarboxylase: DMB37_09560.
  2-Oxo-2,3-dihydrofuran-5-acetate <=> 3-Oxoadipate. 2-Oxo-2,3-dihydrofuran-5-acetate + H2O <=> 3-Oxoadipate (R02991, EC 3.1.1.24). Catalysed by 3-oxoadipate enol-lactonase: DMB37_26050, DMB37_28030, pcaD (DMB37_34575), DMB37_35300.
  sn-Glycerol 3-phosphate <=> 1-Acyl-sn-glycerol 3-phosphate. sn-Glycerol 3-phosphate + Acyl-CoA <=> 1-Acyl-sn-glycerol 3-phosphate + CoA (R00851, EC 2.3.1.15). Catalysed by glycerol-3-phosphate O-acyltransferase: DMB37_24450.
  1-Acyl-sn-glycerol 3-phosphate <=> Phosphatidate. Phosphatidate + CoA <=> 1-Acyl-sn-glycerol 3-phosphate + Acyl-CoA (R02241, EC 2.3.1.51). Catalysed by 1-acyl-sn-glycerol-3-phosphate acyltransferase: DMB37_15960, DMB37_28250, DMB37_32000.
  1,2-Diacyl-sn-glycerol <=> Triacylglycerol. Triacylglycerol + CoA <=> 1,2-Diacyl-sn-glycerol + Acyl-CoA (R02251, EC 2.3.1.20). Catalysed by wax synthase / diacylglycerol O-acyltransferase: DMB37_13680, DMB37_20450, DMB37_30725, DMB37_39995, DMB37_40050; diacylglycerol O-acyltransferase / trehalose O-mycolyltransferase / mycolyltransferase Ag85: DMB37_21730, DMB37_21735, DMB37_21740, DMB37_21745.
  2-Hydroxy-5-methyl-1-naphthoate <=> 2,7-Dihydroxy-5-methyl-1-naphthoate. 2-Hydroxy-5-methyl-1-naphthoate + 2 Reduced ferredoxin + 2 H+ + Oxygen <=> 2,7-Dihydroxy-5-methyl-1-naphthoate + 2 Oxidized ferredoxin + H2O (R10796, EC 1.14.15.31). Catalysed by 2-hydroxy-5-methyl-1-naphthoate 7-hydroxylase: DMB37_06955, DMB37_22310, DMB37_37765.
  (S)-beta-Tyrosyl-[pcp] <=> (S)-3-Chloro-beta-tyrosyl-[pcp]. (S)-beta-Tyrosyl-[pcp] + FADH2 + Cl- + Oxygen + H+ <=> (S)-3-Chloro-beta-tyrosyl-[pcp] + FAD + 2 H2O (R11368, EC 1.14.19.-). Catalysed by FAD-dependent halogenase: DMB37_37155.
  cis-4-Hydroxy-D-proline <=> 1-Pyrroline-4-hydroxy-2-carboxylate. cis-4-Hydroxy-D-proline + Acceptor <=> 1-Pyrroline-4-hydroxy-2-carboxylate + Reduced acceptor (R11428, EC 1.5.99.-). Catalysed by D-hydroxyproline dehydrogenase subunit alpha: DMB37_12040.
  1-Pyrroline-4-hydroxy-2-carboxylate <=> 2,5-Dioxopentanoate. 1-Pyrroline-4-hydroxy-2-carboxylate + H2O <=> 2,5-Dioxopentanoate + Ammonia (R02280, EC 3.5.4.22). Catalysed by 1-pyrroline-4-hydroxy-2-carboxylate deaminase: DMB37_12020.
  2,5-Dioxopentanoate <=> 2-Oxoglutarate. 2,5-Dioxopentanoate + NADP+ + H2O <=> 2-Oxoglutarate + NADPH + H+ (R00264, EC 1.2.1.3). Catalysed by aldehyde dehydrogenase (NAD+): DMB37_00275, DMB37_19735.
  (S)-1-Pyrroline-5-carboxylate <=> L-Proline. L-Proline + NAD+ <=> (S)-1-Pyrroline-5-carboxylate + NADH + H+ (R01248, EC 1.5.1.2). Catalysed by pyrroline-5-carboxylate reductase: DMB37_17670.
  L-Lysine <=> N6-Hydroxy-L-lysine. L-Lysine + Oxygen + NADPH + H+ <=> N6-Hydroxy-L-lysine + NADP+ + H2O (R00448, EC 1.14.13.59). Catalysed by lysine N6-hydroxylase: DMB37_12225.
  delta-Carotene <=> alpha-Carotene (R06962, EC 5.5.1.19). Catalysed by lycopene beta-cyclase: DMB37_06625, DMB37_25065.
  1,6-Anhydro-N-acetyl-beta-muramate <=> N-Acetylmuramic acid 6-phosphate. ATP + 1,6-Anhydro-N-acetyl-beta-muramate + H2O <=> ADP + N-Acetylmuramic acid 6-phosphate (R12755, EC 2.7.1.170). Catalysed by anhydro-N-acetylmuramic acid kinase: DMB37_11605.
  dTDP-4-oxo-6-deoxy-D-glucose <=> dTDP-4-amino-4,6-dideoxy-D-galactose. dTDP-4-amino-4,6-dideoxy-D-galactose + 2-Oxoglutarate <=> dTDP-4-oxo-6-deoxy-D-glucose + L-Glutamate (R04438, EC 2.6.1.59). Catalysed by dTDP-4-amino-4,6-dideoxygalactose transaminase: DMB37_33745.
  Prephenate <=> 3-(4-Hydroxyphenyl)pyruvate. Prephenate + NAD+ <=> 3-(4-Hydroxyphenyl)pyruvate + CO2 + NADH + H+ (R01728, EC 1.3.1.12). Catalysed by prephenate dehydrogenase: DMB37_22125.
  1-Acylglycerol <=> Glycerol. 1-Acylglycerol + H2O <=> Glycerol + Fatty acid (R01351, EC 3.1.1.23). Catalysed by acylglycerol lipase: DMB37_31755.
  (R)-2-Aza-beta-tyrosyl-[pcp] <=> (R)-2-Aza-3-chloro-beta-tyrosyl-[pcp]. (R)-2-Aza-beta-tyrosyl-[pcp] + FADH2 + Cl- + Oxygen + H+ <=> (R)-2-Aza-3-chloro-beta-tyrosyl-[pcp] + FAD + 2 H2O (R11393, EC 1.14.19.-). Catalysed by FAD-dependent halogenase: DMB37_37155.
  L-Arogenate <=> L-Phenylalanine. L-Arogenate <=> L-Phenylalanine + H2O + CO2 (R00691, EC 4.2.1.51, 4.2.1.91). Catalysed by cyclohexadienyl dehydratase: DMB37_06890; prephenate dehydratase: DMB37_21495.
  Hexadecanoic acid <=> Palmitoyl-CoA. ATP + Hexadecanoic acid + CoA <=> AMP + Palmitoyl-CoA + Diphosphate (R01280, EC 6.2.1.3). Catalysed by long-chain-fatty-acid---CoA ligase: DMB37_12240, DMB37_12315, DMB37_13105, DMB37_14280, DMB37_23805, DMB37_37990, DMB37_38260.
  Ubiquinone + NADH + H+ => Ubiquinol + NAD+. Ubiquinone + NADH + H+ + 4 H+ <=> Ubiquinol + NAD+ + 4 H+ (R11945, EC 7.1.1.2). Catalysed by NADH-quinone oxidoreductase subunit E: DMB37_00910; NADH-quinone oxidoreductase subunit F: DMB37_00905; NADH-quinone oxidoreductase subunit G: DMB37_00900; NADH-quinone oxidoreductase subunit H: DMB37_00895; NADH-quinone oxidoreductase subunit K: DMB37_00885; NADH-quinone oxidoreductase subunit L: DMB37_00880; NADH-quinone oxidoreductase subunit M: DMB37_00875; NADH-quinone oxidoreductase subunit N: DMB37_00870.
  D-Ribose 5-phosphate <=> 5-Phospho-alpha-D-ribose 1-diphosphate. ATP + D-Ribose 5-phosphate <=> AMP + 5-Phospho-alpha-D-ribose 1-diphosphate (R01049, EC 2.7.6.1). Catalysed by ribose-phosphate pyrophosphokinase: DMB37_15910.
  D-Ribose 5-phosphate + D-Glyceraldehyde 3-phosphate + L-Glutamine <=> Pyridoxal phosphate. D-Ribose 5-phosphate + D-Glyceraldehyde 3-phosphate + L-Glutamine <=> Pyridoxal phosphate + L-Glutamate + 3 H2O + Orthophosphate (R10089, EC 4.3.3.6). Catalysed by pyridoxal 5'-phosphate synthase pdxS subunit: DMB37_07910; pyridoxal 5'-phosphate synthase pdxT subunit: DMB37_07885.
  2-Oxoadipate <=> Glutaryl-CoA. 2-Oxoadipate + CoA + NAD+ <=> Glutaryl-CoA + CO2 + NADH + H+ (R01933, EC 1.2.1.-). Catalysed by dihydrolipoyl dehydrogenase: lpdA.
  Malonyl-[acyl-carrier protein] + Hexadecanoyl-[acp] <=> 3-Oxostearoyl-[acp]. Hexadecanoyl-[acp] + Malonyl-[acyl-carrier protein] <=> 3-Oxostearoyl-[acp] + Acyl-carrier protein + CO2 (R07762, EC 2.3.1.179, 2.3.1.-). Catalysed by 3-oxoacyl-[acyl-carrier-protein] synthase II: DMB37_02565, DMB37_02570, DMB37_02580, DMB37_02605, DMB37_33215; fatty acid synthase, bacteria type: DMB37_28650.
  3-Oxostearoyl-[acp] <=> (3R)-3-Hydroxyoctadecanoyl-[acyl-carrier protein]. 3-Oxostearoyl-[acp] + NADPH + H+ <=> (3R)-3-Hydroxyoctadecanoyl-[acyl-carrier protein] + NADP+ (R07763, EC 1.1.1.100, 2.3.1.-). Catalysed by 3-oxoacyl-[acyl-carrier protein] reductase: DMB37_00840, DMB37_00845, DMB37_01240, DMB37_02400, DMB37_02630, DMB37_04745, DMB37_05245, DMB37_08425, DMB37_09005, DMB37_16020, DMB37_19640, DMB37_22805, DMB37_27995, DMB37_34290, DMB37_34450; fatty acid synthase, bacteria type: DMB37_28650.
  (3R)-3-Hydroxyoctadecanoyl-[acyl-carrier protein] <=> (2E)-Octadecenoyl-[acp]. (3R)-3-Hydroxyoctadecanoyl-[acyl-carrier protein] <=> (2E)-Octadecenoyl-[acp] + H2O (R07764, EC 2.3.1.-). Catalysed by 3-hydroxyacyl-[acyl-carrier-protein] dehydratase: DMB37_02575, DMB37_02600; fatty acid synthase, bacteria type: DMB37_28650.
  (2E)-Octadecenoyl-[acp] <=> Octadecanoyl-[acyl-carrier protein]. (2E)-Octadecenoyl-[acp] + NADH + H+ <=> Octadecanoyl-[acyl-carrier protein] + NAD+ (R07765, EC 2.3.1.-). Catalysed by fatty acid synthase, bacteria type: DMB37_28650.
  Retinol <=> Retinal. Retinol + NAD+ <=> Retinal + NADH + H+ (R02124, EC 1.1.1.1). Catalysed by S-(hydroxymethyl)glutathione dehydrogenase / alcohol dehydrogenase: DMB37_31245; alcohol dehydrogenase, propanol-preferring: DMB37_13060, DMB37_35865, DMB37_39305.
  CoA <=> Acyl-carrier protein. CoA + Apo-[acyl-carrier protein] <=> Adenosine 3',5'-bisphosphate + Acyl-carrier protein (R01625, EC 2.7.8.7, 2.7.8.-). Catalysed by holo-[acyl-carrier protein] synthase: acpS (DMB37_02590), DMB37_28655; enterobactin synthetase component D / holo-[acyl-carrier protein] synthase: DMB37_09240; 4'-phosphopantetheinyl transferase: DMB37_02675.
  Acyl-carrier protein <=> Pantetheine 4'-phosphate. Acyl-carrier protein + H2O <=> Pantetheine 4'-phosphate + Apo-[acyl-carrier protein] (R01623, EC 3.1.4.14). Catalysed by [acyl-carrier-protein] phosphodiesterase: DMB37_09245.
  Pantetheine 4'-phosphate <=> Dephospho-CoA. Dephospho-CoA + H2O <=> Pantetheine 4'-phosphate + AMP (R03036, EC 3.6.1.9). Catalysed by nucleoside triphosphate diphosphatase: DMB37_15880.
  Hexadecanoyl-[acp] <=> Hexadecenoyl-[acyl-carrier protein]. Hexadecanoyl-[acp] + 2 Reduced ferredoxin + Oxygen + 2 H+ <=> Hexadecenoyl-[acyl-carrier protein] + 2 Oxidized ferredoxin + 2 H2O (R08161, EC 1.14.19.2). Catalysed by acyl-[acyl-carrier protein] desaturase: DMB37_00165, DMB37_03400, DMB37_14900, DMB37_26735, DMB37_37815, DMB37_38035.
  Hexadecanoyl-[acp] <=> Palmitoyl-CoA. Hexadecanoyl-[acp] + CoA <=> Palmitoyl-CoA + Acyl-carrier protein (R10700, EC 2.3.1.-). Catalysed by fatty acid synthase, bacteria type: DMB37_28650.
  Malonyl-CoA <=> 3-Hydroxyhexadeca-4,6,8,10,12,14-hexaenoyl-[acp]. 8 Malonyl-CoA + 7 NADPH + 7 H+ + Acyl-carrier protein <=> 3-Hydroxyhexadeca-4,6,8,10,12,14-hexaenoyl-[acp] + 8 CoA + 8 CO2 + 6 H2O + 7 NADP+ (R11435). Catalysed by enediyne polyketide synthase: DMB37_04400, DMB37_37225.
  Acetoacetyl-CoA <=> Acetoacetate. ATP + Acetoacetate + CoA <=> AMP + Diphosphate + Acetoacetyl-CoA (R01357, EC 6.2.1.16). Catalysed by acetoacetyl-CoA synthetase: DMB37_16795, DMB37_36825.
  Acetoacetyl-CoA <=> (S)-3-Hydroxybutanoyl-CoA. (S)-3-Hydroxybutanoyl-CoA + NADP+ <=> Acetoacetyl-CoA + NADPH + H+ (R01976, EC 1.1.1.157). Catalysed by 3-hydroxybutyryl-CoA dehydrogenase: DMB37_01220, DMB37_02700, DMB37_17985.
  (S)-3-Hydroxybutanoyl-CoA <=> (R)-3-Hydroxybutanoyl-CoA (R03276, EC 5.1.2.3). Catalysed by 3-hydroxyacyl-CoA dehydrogenase / enoyl-CoA hydratase / 3-hydroxybutyryl-CoA epimerase: DMB37_22465.
  (R)-3-Hydroxybutanoyl-CoA <=> Poly-beta-hydroxybutyrate. n (R)-3-Hydroxybutanoyl-CoA <=> Poly-beta-hydroxybutyrate + n CoA (R04254, EC 2.3.1.304). Catalysed by poly[(R)-3-hydroxyalkanoate] polymerase subunit PhaC: DMB37_13560.
  3-Oxopropanoate <=> beta-Alanine. beta-Alanine + 2-Oxoglutarate <=> 3-Oxopropanoate + L-Glutamate (R00908, EC 2.6.1.55). Catalysed by taurine---2-oxoglutarate transaminase: DMB37_05820, DMB37_08025, DMB37_09355.
  Propanoyl-CoA <=> Propanoyl phosphate. Propanoyl-CoA + Orthophosphate <=> Propanoyl phosphate + CoA (R00921, EC 2.3.1.8). Catalysed by phosphate acetyltransferase: DMB37_18785.
  Propanoyl-CoA <=> 2-Methylacetoacetyl-CoA. Propanoyl-CoA + Acetyl-CoA <=> CoA + 2-Methylacetoacetyl-CoA (R00927, EC 2.3.1.16). Catalysed by acetyl-CoA acyltransferase: DMB37_23700, DMB37_23765, DMB37_11495, DMB37_13720, DMB37_20165, DMB37_24360, DMB37_26235.
  Propanoyl-CoA <=> Enzyme N6-(S-propyldihydrolipoyl)lysine. Propanoyl-CoA + Enzyme N6-(dihydrolipoyl)lysine <=> CoA + Enzyme N6-(S-propyldihydrolipoyl)lysine (R10998, EC 2.3.1.168). Catalysed by 2-oxoisovalerate dehydrogenase E2 component (dihydrolipoyl transacylase): DMB37_26885.
  2,5-Dichloro-4-oxohex-2-enedioate <=> 2,5-Dichloro-carboxymethylenebut-2-en-4-olide. 2,5-Dichloro-carboxymethylenebut-2-en-4-olide + H2O <=> 2,5-Dichloro-4-oxohex-2-enedioate (R06835, EC 3.1.1.45). Catalysed by carboxymethylenebutenolidase: DMB37_01570.
  Fumarate <=> L-Aspartate. L-Aspartate <=> Fumarate + Ammonia (R00490, EC 4.3.1.1). Catalysed by aspartate ammonia-lyase: aspA (DMB37_28400).
  L-Glutamate <=> L-Glutamine. L-Glutamine + H2O <=> L-Glutamate + Ammonia (R00256, EC 3.5.1.2, 6.3.5.5). Catalysed by glutaminase: glsA (DMB37_08235); carbamoyl-phosphate synthase large subunit: carB; carbamoyl-phosphate synthase small subunit: DMB37_07275; phosphoribosylformylglycinamidine synthase subunit PurQ / glutaminase: DMB37_24065.
  L-Glutamate <=> D-Glutamate (R00260, EC 5.1.1.3). Catalysed by glutamate racemase: DMB37_16945, DMB37_34310.
  2-Oxoglutarate <=> L-Glutamate. 2 L-Glutamate + NADP+ <=> L-Glutamine + 2-Oxoglutarate + NADPH + H+ (R00114, EC 1.4.1.13). Catalysed by glutamate synthase (NADPH) large chain: DMB37_21300; glutamate synthase (NADPH) small chain: gltD.
  L-Glutamate <=> (S)-1-Pyrroline-5-carboxylate. (S)-1-Pyrroline-5-carboxylate + NAD+ + 2 H2O <=> L-Glutamate + NADH + H+ (R00707, EC 1.2.1.88). Catalysed by 1-pyrroline-5-carboxylate dehydrogenase: pruA.
  2-Oxoglutarate <=> L-Glutamate. L-Glutamate + NAD+ + H2O <=> 2-Oxoglutarate + Ammonia + NADH + H+ (R00243, EC 1.4.1.2). Catalysed by glutamate dehydrogenase: DMB37_29290.
  Glycine + 2-Oxoglutarate <=> Glyoxylate + L-Glutamate. Glycine + H2O + Oxygen <=> Glyoxylate + Ammonia + Hydrogen peroxide (R00366, EC 1.4.3.3). Catalysed by D-amino-acid oxidase: DMB37_09175.
  Glyoxylate <=> 2-Hydroxy-3-oxopropanoate. 2 Glyoxylate <=> 2-Hydroxy-3-oxopropanoate + CO2 (R00013, EC 4.1.1.47). Catalysed by tartronate-semialdehyde synthase: gcl (DMB37_37690).
  (4R)-4-Hydroxy-2-oxoglutarate <=> L-erythro-4-Hydroxyglutamate. L-erythro-4-Hydroxyglutamate + 2-Oxoglutarate <=> (4R)-4-Hydroxy-2-oxoglutarate + L-Glutamate (R05052, EC 2.6.1.1). Catalysed by aspartate aminotransferase: DMB37_12825.
  L-erythro-4-Hydroxyglutamate <=> L-1-Pyrroline-3-hydroxy-5-carboxylate. L-1-Pyrroline-3-hydroxy-5-carboxylate + NAD+ + 2 H2O <=> L-erythro-4-Hydroxyglutamate + NADH + H+ (R04444, EC 1.2.1.88). Catalysed by 1-pyrroline-5-carboxylate dehydrogenase: pruA.
  L-erythro-4-Hydroxyglutamate <=> L-1-Pyrroline-3-hydroxy-5-carboxylate. L-1-Pyrroline-3-hydroxy-5-carboxylate + NADP+ + 2 H2O <=> L-erythro-4-Hydroxyglutamate + NADPH + H+ (R04445, EC 1.2.1.88). Catalysed by 1-pyrroline-5-carboxylate dehydrogenase: pruA.
  L-erythro-4-Hydroxyglutamate <=> L-4-Hydroxyglutamate semialdehyde. L-erythro-4-Hydroxyglutamate + NADH + H+ <=> L-4-Hydroxyglutamate semialdehyde + NAD+ + H2O (R05051, EC 1.2.1.88). Catalysed by 1-pyrroline-5-carboxylate dehydrogenase: pruA.
  Glyoxylate <=> Glycolate. Glycolate + Acceptor <=> Glyoxylate + Reduced acceptor (R00476, EC 1.1.99.14). Catalysed by glycolate dehydrogenase FAD-linked subunit: DMB37_26785.
  Hydroxypyruvate <=> 2-Hydroxy-3-oxopropanoate (R01394, EC 5.3.1.22). Catalysed by hydroxypyruvate isomerase: DMB37_37680.
  Glycine <=> L-Threonine. L-Threonine <=> Glycine + Acetaldehyde (R00751, EC 4.1.2.48). Catalysed by threonine aldolase: DMB37_34870.
  alpha-Aminopropiononitrile <=> Alanine. alpha-Aminopropiononitrile + 2 H2O <=> Alanine + Ammonia (R03542, EC 3.5.5.1). Catalysed by nitrilase: DMB37_12105.
  gamma-Amino-gamma-cyanobutanoate <=> Glutamate. gamma-Amino-gamma-cyanobutanoate + 2 H2O <=> Glutamate + Ammonia (R01887, EC 3.5.5.1). Catalysed by nitrilase: DMB37_12105.
  (S)-Lactate <=> Acetate. (S)-Lactate + Oxygen <=> Acetate + CO2 + H2O (R00319, EC 1.13.12.4). Catalysed by lactate 2-monooxygenase: DMB37_05110.
  Acetate <=> Acetyl adenylate. ATP + Acetate <=> Diphosphate + Acetyl adenylate (R00316, EC 6.2.1.1). Catalysed by acetyl-CoA synthetase: DMB37_10135, acs.
  Acetyl adenylate <=> Acetyl-CoA. Acetyl adenylate + CoA <=> AMP + Acetyl-CoA (R00236, EC 6.2.1.1). Catalysed by acetyl-CoA synthetase: DMB37_10135, acs.
  Acetaldehyde <=> Acetate. Acetaldehyde + NAD+ + H2O <=> Acetate + NADH + H+ (R00710, EC 1.2.1.3). Catalysed by aldehyde dehydrogenase (NAD+): DMB37_00275, DMB37_19735.
  Acetaldehyde <=> Acetate. Acetaldehyde + NADP+ + H2O <=> Acetate + NADPH + H+ (R00711, EC 1.2.1.-). Catalysed by aldehyde dehydrogenase: DMB37_01125, DMB37_34460.
  Pyruvate <=> (R)-Lactate. (R)-Lactate + 2 Ferricytochrome c <=> Pyruvate + 2 Ferrocytochrome c + 2 H+ (R00197, EC 1.1.2.4). Catalysed by D-lactate dehydrogenase (cytochrome): DMB37_03875.
  Acetyl phosphate <=> Acetate. Acetyl phosphate + H2O <=> Acetate + Orthophosphate (R00317, EC 3.6.1.7). Catalysed by acylphosphatase: DMB37_10280.
  Pyruvate <=> L-Cysteine. L-Cysteine + H2O <=> Hydrogen sulfide + Pyruvate + Ammonia (R00782, EC 4.4.1.13, 4.4.1.28). Catalysed by cysteine-S-conjugate beta-lyase: DMB37_01720, DMB37_37160; L-cysteine desulfidase: DMB37_17480.
  L-Cystine <=> Thiocysteine. L-Cystine + H2O <=> Pyruvate + Ammonia + Thiocysteine (R02408, EC 4.4.1.13). Catalysed by cysteine-S-conjugate beta-lyase: DMB37_01720, DMB37_37160.
  L-Cysteate <=> 3-Sulfopyruvate. L-Cysteate + 2-Oxoglutarate <=> 3-Sulfopyruvate + L-Glutamate (R02433, EC 2.6.1.1). Catalysed by aspartate aminotransferase: DMB37_12825.
  D-Alanine <=> D-Alanyl-D-alanine. ATP + 2 D-Alanine <=> ADP + Orthophosphate + D-Alanyl-D-alanine (R01150, EC 6.3.2.4). Catalysed by D-alanine-D-alanine ligase: DMB37_10535.
  Pyruvate <=> Mercaptopyruvate. Mercaptopyruvate + Thioredoxin <=> Hydrogen sulfide + Pyruvate + Thioredoxin disulfide (R03105, EC 2.8.1.2). Catalysed by thiosulfate/3-mercaptopyruvate sulfurtransferase: DMB37_24270, DMB37_26700, DMB37_26900.
  D-Cysteine <=> Pyruvate. D-Cysteine + H2O <=> Hydrogen sulfide + Ammonia + Pyruvate (R01874, EC 4.4.1.15). Catalysed by D-cysteine desulfhydrase: DMB37_38930.
  Pyruvate <=> Acetate. Pyruvate + Ubiquinone + H2O <=> Acetate + Ubiquinol + CO2 (R03145, EC 1.2.5.1). Catalysed by pyruvate dehydrogenase (quinone): DMB37_12770.
  3-Sulfinylpyruvate <=> 3-Sulfino-L-alanine. 3-Sulfino-L-alanine + 2-Oxoglutarate <=> 3-Sulfinylpyruvate + L-Glutamate (R02619, EC 2.6.1.1). Catalysed by aspartate aminotransferase: DMB37_12825.
  L-Cysteine + [Enzyme]-cysteine <=> [Enzyme]-S-sulfanylcysteine. [Enzyme]-cysteine + L-Cysteine <=> [Enzyme]-S-sulfanylcysteine + L-Alanine (R07460, EC 2.8.1.7). Catalysed by cysteine desulfurase: DMB37_10985, DMB37_37115.
  3-Sulfino-L-alanine <=> Hypotaurine. 3-Sulfino-L-alanine <=> Hypotaurine + CO2 (R02466, EC 4.1.1.15). Catalysed by glutamate decarboxylase: DMB37_24045.
  Taurine <=> L-Cysteate. L-Cysteate <=> Taurine + CO2 (R01682, EC 4.1.1.15). Catalysed by glutamate decarboxylase: DMB37_24045.
  Taurine <=> Sulfoacetaldehyde. Taurine + 2-Oxoglutarate <=> Sulfoacetaldehyde + L-Glutamate (R01684, EC 2.6.1.55). Catalysed by taurine---2-oxoglutarate transaminase: DMB37_05820, DMB37_08025, DMB37_09355.
  Taurine <=> Sulfoacetaldehyde. Taurine + Pyruvate <=> Sulfoacetaldehyde + L-Alanine (R05652, EC 2.6.1.77). Catalysed by taurine-pyruvate aminotransferase: DMB37_02555.
  Mercaptopyruvate <=> L-Cysteine. L-Cysteine + 2-Oxoglutarate <=> Mercaptopyruvate + Glutamate (R00896, EC 2.6.1.1). Catalysed by aspartate aminotransferase: DMB37_12825.
  Phosphoenolpyruvate <=> Pyruvate. Nucleoside triphosphate + Pyruvate <=> NDP + Phosphoenolpyruvate (R02320, EC 2.7.1.40). Catalysed by pyruvate kinase: pyk.
  Phosphoenolpyruvate <=> Enolpyruvoyl-2-diphospho-5'-guanosine. Phosphoenolpyruvate + GTP <=> Enolpyruvoyl-2-diphospho-5'-guanosine + Diphosphate (R12646, EC 2.7.7.105). Catalysed by 2-phospho-L-lactate/phosphoenolpyruvate guanylyltransferase: cofC.
  Enolpyruvoyl-2-diphospho-5'-guanosine <=> Dehydro coenzyme F420-0. Enolpyruvoyl-2-diphospho-5'-guanosine + 7,8-Didemethyl-8-hydroxy-5-deazariboflavin <=> GMP + Dehydro coenzyme F420-0 (R12648, EC 2.7.8.28). Catalysed by LPPG:FO 2-phospho-L-lactate transferase: DMB37_13820.
  Dehydro coenzyme F420-0 <=> Coenzyme F420-0. Coenzyme F420-0 + FMN <=> Dehydro coenzyme F420-0 + Reduced FMN (R12720, EC 1.3.8.17). Catalysed by dehydro coenzyme F420 reductase / coenzyme F420-0:L-glutamate ligase / coenzyme F420-1:gamma-L-glutamate ligase: DMB37_13815.
  Oxaloacetate <=> L-Aspartate. L-Aspartate + H2O + Oxygen <=> Oxaloacetate + Ammonia + Hydrogen peroxide (R00357, EC 1.4.3.16). Catalysed by L-aspartate oxidase: DMB37_32735.
  2-Oxoglutarate <=> Succinyl-CoA. 2-Oxoglutarate + CoA + NAD+ <=> Succinyl-CoA + CO2 + NADH + H+ (R08549, EC 1.2.1.105). Catalysed by dihydrolipoyl dehydrogenase: lpdA; multifunctional 2-oxoglutarate metabolism enzyme: kgd.
  D-Glutamate <=> D-Glutamine. D-Glutamine + H2O <=> D-Glutamate + Ammonia (R01579, EC 3.5.1.2). Catalysed by glutaminase: glsA; phosphoribosylformylglycinamidine synthase subunit PurQ / glutaminase: DMB37_24065.
  (3S)-Citramalyl-CoA <=> Itaconyl-CoA. (3S)-Citramalyl-CoA <=> Itaconyl-CoA + H2O (R02491, EC 4.2.1.56). Catalysed by itaconyl-CoA hydratase: DMB37_03985.
  trans,trans-Farnesyl diphosphate <=> (1E,4S,5E,7R)-Germacra-1(10),5-dien-11-ol. trans,trans-Farnesyl diphosphate + H2O <=> (1E,4S,5E,7R)-Germacra-1(10),5-dien-11-ol + Diphosphate (R07647, EC 4.2.3.22). Catalysed by germacradienol/geosmin synthase: DMB37_34650.
  Lanosterol <=> 4,4-Dimethyl-5alpha-cholesta-8,14,24-trien-3beta-ol. Lanosterol + 6 Reduced ferredoxin + 6 H+ + 3 Oxygen <=> 4,4-Dimethyl-5alpha-cholesta-8,14,24-trien-3beta-ol + Formate + 6 Oxidized ferredoxin + 4 H2O (R12323, EC 1.14.15.36). Catalysed by sterol 14alpha-demethylase: DMB37_00325.
  2-Methylpropanoyl-CoA <=> 2-Methylprop-2-enoyl-CoA. 2-Methylpropanoyl-CoA + Acceptor <=> 2-Methylprop-2-enoyl-CoA + Reduced acceptor (R02661, EC 1.3.8.5, 1.3.8.7). Catalysed by acyl-CoA dehydrogenase: DMB37_02900, DMB37_09015, DMB37_09300, DMB37_12260, DMB37_12960, DMB37_18530, DMB37_18715, DMB37_21115, DMB37_23435, DMB37_35725, DMB37_38085, DMB37_39575, DMB37_40480; short-chain 2-methylacyl-CoA dehydrogenase: DMB37_16780.
  2-Methylprop-2-enoyl-CoA <=> (S)-3-Hydroxyisobutyryl-CoA. 2-Methylprop-2-enoyl-CoA + H2O <=> (S)-3-Hydroxyisobutyryl-CoA (R04224, EC 4.2.1.17). Catalysed by enoyl-CoA hydratase: DMB37_08250, DMB37_11080, DMB37_27015; 3-hydroxyacyl-CoA dehydrogenase / enoyl-CoA hydratase / 3-hydroxybutyryl-CoA epimerase: DMB37_22465.
  (S)-3-Hydroxyisobutyrate <=> (S)-Methylmalonate semialdehyde. (S)-3-Hydroxyisobutyrate + NAD+ <=> (S)-Methylmalonate semialdehyde + NADH + H+ (R05066, EC 1.1.1.31). Catalysed by 3-hydroxyisobutyrate dehydrogenase: mmsB (DMB37_27005).
  (S)-Methylmalonate semialdehyde <=> Propanoyl-CoA. (S)-Methylmalonate semialdehyde + CoA + NAD+ <=> Propanoyl-CoA + CO2 + NADH + H+ (R00935, EC 1.2.1.27). Catalysed by malonate-semialdehyde dehydrogenase (acetylating) / methylmalonate-semialdehyde dehydrogenase: mmsA.
  (S)-Methylmalonate semialdehyde <=> Methylmalonate. (S)-Methylmalonate semialdehyde + NAD+ + H2O <=> Methylmalonate + NADH + H+ (R03869, EC 1.2.1.3). Catalysed by aldehyde dehydrogenase (NAD+): DMB37_00275, DMB37_19735.
  2-Methylpropanoyl-CoA <=> [Dihydrolipoyllysine-residue (2-methylpropanoyl)transferase] S-(2-methylpropanoyl)dihydrolipoyllysine. 2-Methylpropanoyl-CoA + Enzyme N6-(dihydrolipoyl)lysine <=> CoA + [Dihydrolipoyllysine-residue (2-methylpropanoyl)transferase] S-(2-methylpropanoyl)dihydrolipoyllysine (R02662, EC 2.3.1.168). Catalysed by 2-oxoisovalerate dehydrogenase E2 component (dihydrolipoyl transacylase): DMB37_26885.
  D-Phenylalanine <=> Phenylpyruvate. D-Phenylalanine + H2O + Quinone <=> Phenylpyruvate + Ammonia + Hydroquinone (R01374, EC 1.4.5.1). Catalysed by D-amino-acid dehydrogenase: DMB37_02410.
  Phenylpyruvate <=> 2-Hydroxyphenylacetate. Phenylpyruvate + Oxygen <=> 2-Hydroxyphenylacetate + CO2 (R01372, EC 1.13.11.27). Catalysed by 4-hydroxyphenylpyruvate dioxygenase: hppD.
  2-Phenylacetamide <=> Phenylacetic acid. 2-Phenylacetamide + H2O <=> Phenylacetic acid + Ammonia (R02540, EC 3.5.1.4). Catalysed by amidase: DMB37_23165, DMB37_27875, DMB37_30450, DMB37_36390, DMB37_37920.
  Maleylpyruvate <=> 3-Fumarylpyruvate (R03868, EC 5.2.1.4). Catalysed by maleylpyruvate isomerase: DMB37_22060.
  L-Phenylalanine <=> 2-Phenylacetamide. L-Phenylalanine + Oxygen <=> 2-Phenylacetamide + CO2 (R00698, EC 1.11.1.21). Catalysed by catalase-peroxidase: katG (DMB37_02920).
  L-Phenylalanine <=> Phenethylamine. L-Phenylalanine <=> Phenethylamine + CO2 (R00699, EC 4.1.1.28). Catalysed by aromatic-L-amino-acid/L-tryptophan decarboxylase: DMB37_09560.
  L-Phenylalanine <=> L-Tyrosine. Tetrahydrobiopterin + L-Phenylalanine + Oxygen <=> Dihydrobiopterin + L-Tyrosine + H2O (R01795, EC 1.14.16.1). Catalysed by phenylalanine-4-hydroxylase: DMB37_26325.
  (S)-4-Hydroxymandelate <=> 4-Hydroxyphenylglyoxylate. (S)-4-Hydroxymandelate + Oxygen <=> 4-Hydroxyphenylglyoxylate + Hydrogen peroxide (R06633, EC 1.1.3.46). Catalysed by 4-hydroxymandelate oxidase: DMB37_31330.
  4-Hydroxyphenylacetate <=> 3,4-Dihydroxyphenylacetate. 4-Hydroxyphenylacetate + Oxygen + NADH + H+ <=> 3,4-Dihydroxyphenylacetate + NAD+ + H2O (R02698, EC 1.14.14.9). Catalysed by 4-hydroxyphenylacetate 3-monooxygenase: DMB37_02710.
  Mandelonitrile <=> Prunasin. Prunasin + H2O <=> Mandelonitrile + D-Glucose (R02558, EC 3.2.1.21). Catalysed by beta-glucosidase: DMB37_22700; beta-glucosidase: DMB37_00405, DMB37_04675, DMB37_15270, DMB37_20400, DMB37_28075.
  Prunasin <=> Amygdalin. Prunasin + D-Glucose <=> Amygdalin + H2O (R02985, EC 3.2.1.21). Catalysed by beta-glucosidase: DMB37_22700; beta-glucosidase: DMB37_00405, DMB37_04675, DMB37_15270, DMB37_20400, DMB37_28075.
  Quercetin <=> Isoquercitrin. Isoquercitrin + H2O <=> Quercetin + beta-D-Glucose (R13065, EC 3.2.1.21). Catalysed by beta-glucosidase: DMB37_22700; beta-glucosidase: DMB37_00405, DMB37_04675, DMB37_15270, DMB37_20400, DMB37_28075.
  4-Coumaryl alcohol <=> p-Hydroxyphenyl lignin (R04007, EC 1.11.1.21). Catalysed by catalase-peroxidase: katG.
  Coniferyl alcohol <=> Guaiacyl lignin (R02596, EC 1.11.1.21). Catalysed by catalase-peroxidase: katG.
  Sinapyl alcohol <=> Syringyl lignin (R03919, EC 1.11.1.21). Catalysed by catalase-peroxidase: katG.
  Itaconate <=> Itaconyl-CoA. ATP + Itaconate + CoA <=> ADP + Orthophosphate + Itaconyl-CoA (R02404, EC 6.2.1.5). Catalysed by succinyl-CoA synthetase alpha subunit: DMB37_16470; succinyl-CoA synthetase beta subunit: DMB37_16475.
  2-Deoxy-5-keto-D-gluconic acid 6-phosphate <=> 2-Deoxy-5-keto-D-gluconic acid. 2-Deoxy-5-keto-D-gluconic acid + ATP <=> 2-Deoxy-5-keto-D-gluconic acid 6-phosphate + ADP (R05661, EC 2.7.1.92). Catalysed by 5-dehydro-2-deoxygluconokinase: iolC (DMB37_10695).
  D-Fructose 6-phosphate <=> D-Fructose 1,6-bisphosphate. Diphosphate + D-Fructose 6-phosphate <=> Orthophosphate + D-Fructose 1,6-bisphosphate (R00764, EC 2.7.1.90). Catalysed by ATP-dependent phosphofructokinase / diphosphate-dependent phosphofructokinase: DMB37_10830.
  GTP <=> GMP. GTP + H2O <=> GMP + Diphosphate (R00426, EC 3.6.1.9). Catalysed by nucleoside triphosphate diphosphatase: DMB37_15880.
  GTP <=> Guanosine 3'-diphosphate 5'-triphosphate. ATP + GTP <=> AMP + Guanosine 3'-diphosphate 5'-triphosphate (R00429, EC 2.7.6.5). Catalysed by GTP diphosphokinase / guanosine-3',5'-bis(diphosphate) 3'-diphosphatase: DMB37_07700.
